Prostaglandin biosynthesis in Homo sapiens
Subsystem of blankName (saracardoso/Metabolic_Models), a genome-scale metabolic model of Homo sapiens. It holds 61 reactions and 39 genes.

1. MAR01305, EC 1.14.99.1
   arachidonate + 2 O2 => prostaglandin G2  (endoplasmic reticulum)
   Genes: PTGS2 or PTGS1
   Evidence: PMID 4521806, 4776443
   KEGG R01590; MetaNetX MNXR124630 Closed in the default model.

2. MAR01307, EC 1.14.99.1
   2 H+ + prostaglandin G2 => H2O + prostaglandin H2  (endoplasmic reticulum)
   Genes: PTGS2 or PTGS1
   Evidence: PMID 4514999
   MetaNetX MNXR124631 Closed in the default model.

3. MAR01308, EC 5.3.99.4
   prostaglandin H2 => prostaglandin I2  (endoplasmic reticulum)
   Genes: PTGIS
   Evidence: PMID 15115769
   Rhea 23581, 23580; KEGG R02267; MetaNetX MNXR107419 Closed in the default model.

4. MAR01313, EC 5.3.99.5
   prostaglandin H2 => thromboxane A2  (endoplasmic reticulum)
   Genes: TBXAS1
   Evidence: PMID 7925341, 11465543
   Rhea 17138, 17137; KEGG R02268; MetaNetX MNXR107420 Closed in the default model.

5. MAR01315
   H2O + thromboxane A2 => thromboxane B2  (endoplasmic reticulum)
   KEGG R03878; MetaNetX MNXR108496 Closed in the default model.

6. MAR01310
   6-oxo-prostaglandin F1alpha => H2O + prostaglandin I2  (endoplasmic reticulum)
   Evidence: PMID 10534257
   KEGG R03521; MetaNetX MNXR103762 Closed in the default model.

7. NAD Dependent 11-Hydroxythromboxane B2 Dehydrogenase (MAR01317)
   11-dehydro-thromboxane B2 + H+ + NADH <=> NAD+ + thromboxane B2  (cytosol)
   Rhea 52315, 52312; KEGG R05060; MetaNetX MNXR109296

8. MAR01319
   6-oxo-prostaglandin E1 + H+ + NADH <=> 6-oxo-prostaglandin F1alpha + NAD+  (cytosol)

9. MAR01318
   6-oxo-prostaglandin F1alpha => H2O + prostaglandin I2  (cytosol)
   KEGG R03521; MetaNetX MNXR103762 Closed in the default model.

10. MAR01320
   6-oxo-prostaglandin F1alpha + 2 H+ + 2 NADH <=> H2O + 2 NAD+ + prostaglandin F1alpha  (cytosol)

11. MAR01321, EC 4.2.1.-
   H2O + prostaglandin A2 => prostaglandin E2  (cytosol)
   Genes: RPP14 or SCARF2
   Evidence: PMID 10200320, 234423
   Rhea 50539, 50536; KEGG R02583; MetaNetX MNXR107594 Closed in the default model.

12. MAR01324
   H2O + prostaglandin B2 <=> prostaglandin E2  (cytosol)
   Evidence: PMID 11447235
   MetaNetX MNXR103603

13. MAR01341, EC 3.1.-.-
   H2O + prostaglandin-PGE2-glyceryl ester <=> glycerol + H+ + prostaglandin E2  (cytosol)
   Evidence: PMID 11447235

14. MAR01342, EC 3.1.-.-
   H2O + prostaglandin-PGE2-1-glyceryl ester <=> glycerol + H+ + prostaglandin E2  (cytosol)
   Evidence: PMID 11447235
   MetaNetX MNXR103601

15. MAR01343, EC 3.1.-.-
   H2O + prostaglandin-PGE2-3-glyceryl ester <=> glycerol + H+ + prostaglandin E2  (cytosol)
   Evidence: PMID 11447235
   MetaNetX MNXR103602

16. MAR01347, EC 3.5.1.99
   2-arachidonoylglycerol + H2O <=> arachidonate + glycerol + H+  (cytosol)
   Genes: FAAH
   Evidence: PMID 12023533, 11585048
   MetaNetX MNXR103699

17. MAR01346, EC 3.5.1.99
   arachidonate + ethanolamine => anandamide + H2O  (cytosol)
   Genes: FAAH
   Evidence: PMID 11585048, 12023533, 12060782, 11585048
   KEGG R09536; MetaNetX MNXR103590

18. MAR01364
   arachidonate + O2- => 12-peroxy-(5Z,8Z,10E,14Z)-eicosatetraenoate + H+  (cytosol)
   Evidence: PMID 2123555 Closed in the default model.

19. MAR01365
   12-peroxy-(5Z,8Z,10E,14Z)-eicosatetraenoate + ascorbate + O2 => 11,15-cyclo-12,14-cycloperoxy-8-hydroperoxy-(5Z,9E)-eicosadienoate + monodehydroascorbate  (cytosol)
   Evidence: PMID 2123555

20. MAR01366
   11,15-cyclo-12,14-cycloperoxy-8-hydroperoxy-(5Z,9E)-eicosadienoate + 4 H+ <=> 11,15-cyclo-8,12,14-trihydroxy-(5Z,9E)-eicosadienoic acid + H2O  (cytosol)
   Evidence: PMID 2123555

21. MAR01322, EC 5.3.-.-
   prostaglandin A2 => prostaglandin C2  (cytosol)
   Evidence: PMID 234423
   Rhea 50543, 50540; KEGG R05056; MetaNetX MNXR103969 Closed in the default model.

22. MAR01323, EC 5.3.3.9
   prostaglandin B2 => prostaglandin C2  (cytosol)
   Evidence: PMID 234423
   Rhea 50547, 50544; KEGG R05057; MetaNetX MNXR103970 Closed in the default model.

23. MAR01328
   15-keto-prostaglandin F2alpha + H+ + NADH <=> NAD+ + prostaglandin F2alpha  (cytosol)
   KEGG R02683; MetaNetX MNXR107665

24. MAR01325, EC 1.1.1.188
   NAD+ + prostaglandin F2alpha => H+ + NADH + prostaglandin H2  (cytosol)
   Genes: AKR1C3
   KEGG R02264; MetaNetX MNXR107416 Closed in the default model.

25. MAR01312, EC 5.3.99.3
   prostaglandin H2 => prostaglandin E2  (cytosol)
   Genes: PTGES3 or PTGES2 or PTGES
   Evidence: PMID 10922363
   Rhea 12894, 12893; KEGG R02265; MetaNetX MNXR107417 Closed in the default model.

26. MAR01330, EC 5.3.99.2
   prostaglandin H2 => prostaglandin D2  (cytosol)
   Genes: PTGDS or HPGDS
   Rhea 10601, 10600; KEGG R02266; MetaNetX MNXR107418 Closed in the default model.

27. MAR01329, EC 1.1.1.188
   H+ + NADPH + prostaglandin D2 => NADP+ + prostaglandin F2alpha  (cytosol)
   Genes: AKR1C3
   Rhea 10143, 10140; KEGG R02684; MetaNetX MNXR107666 Closed in the default model.

28. MAR01326, EC 1.1.1.188
   NADP+ + prostaglandin F2alpha => H+ + NADPH + prostaglandin H2  (cytosol)
   Genes: AKR1C3
   Evidence: PMID 12543809, 7948008
   Rhea 45313, 45312; KEGG R02264; MetaNetX MNXR107416 Closed in the default model.

29. MAR01327, EC 1.1.1.184, 1.1.1.189
   NADP+ + prostaglandin F2alpha => H+ + NADPH + prostaglandin E2  (cytosol)
   Genes: DHRS4 or CBR1 or CBR3 or AKR1C3
   Rhea 24509, 24508; KEGG R02581; MetaNetX MNXR107593 Closed in the default model.

30. MAR01334
   15-deoxy-PGD2 + H2O <=> prostaglandin D2  (cytosol)
   Evidence: PMID 8521498, 11786541
   MetaNetX MNXR103895

31. MAR01336
   15-dehydro-prostaglandin D2 + H+ + NADPH <=> NADP+ + prostaglandin D2  (cytosol)
   KEGG R02800; MetaNetX MNXR107732

32. MAR01338
   15-deoxy-delta-12,14-PGD2 + H2O <=> prostaglandin D2  (cytosol)

33. MAR01383
   9-deoxy-delta12-PGD2 + H2O <=> 2 H+ + prostaglandin D2  (cytosol)
   Evidence: PMID 9755286
   MetaNetX MNXR103953

34. MAR01333
   H2O + prostaglandin J2 <=> prostaglandin D2  (endoplasmic reticulum)
   Evidence: PMID 9755286, 10200320, 10200320, 11786541, 8521498, 8521498, 11786541
   Rhea 50559, 50556; KEGG R02801; MetaNetX MNXR103606, MNXR107733

35. MAR01335
   delta-12-prostaglandin J2 + H2O => prostaglandin D2  (endoplasmic reticulum)
   Evidence: PMID 9755286
   KEGG R02801; MetaNetX MNXR103947 Closed in the default model.

36. MAR01337
   13,14-dihydro-15-keto-PGD2 <=> 15-dehydro-prostaglandin D2 + 2 H+  (cytosol)

37. MAR01339, EC 5.3.99.5
   12(S)-HHT + H+ + malonic-dialdehyde => prostaglandin H2  (cytosol)
   Genes: TBXAS1
   Evidence: PMID 6812567, 6440597, 11097184, 6440597
   MetaNetX MNXR103501 Closed in the default model.

38. MAR01344, EC 1.1.1.141
   15-oxo-prostaglandin E2-glyceryl ester + H+ + NADPH <=> NADP+ + prostaglandin-PGE2-glyceryl ester  (cytosol)
   Genes: HPGD

39. MAR01345
   H2O + prostaglandin-PGB2-glyceryl ester <=> prostaglandin-PGE2-glyceryl ester  (cytosol)
   Evidence: PMID 11447235
   MetaNetX MNXR103604

40. MAR01350, EC 1.14.99.1
   2-arachidonoylglycerol + O2 => 12-hydroperoxyeicosatetraenoate-glyceryl-ester  (cytosol)
   Genes: PTGS2 or PTGS1
   Evidence: PMID 12244105
   MetaNetX MNXR103599

41. MAR01370, EC 2.5.1.18
   GSH + prostaglandin A2 <=> S-(PGA2)-glutathione  (cytosol)
   Genes: MGST1 or GSTO2 or GSTP1 or MGST2 or GSTT2 or GSTZ1 or GSTT2B or GSTM1 or GSTM5 or GSTM3 or MGST3 or PTGES or GSTO1 or HPGDS or GSTM4 or GSTA4 or GSTA3 or GSTA5 or GSTK1 or GSTM2 or GSTA1 or GSTA2
   Evidence: PMID 9755286
   MetaNetX MNXR103959

42. MAR01374
   15-deoxy-delta-12,14-PGJ2 + H2O <=> delta-12-prostaglandin J2  (cytosol)
   KEGG R07067; MetaNetX MNXR110775

43. MAR01373
   delta-12-prostaglandin J2 <=> prostaglandin J2  (cytosol)
   KEGG R05058; MetaNetX MNXR103894

44. MAR01332
   H2O + prostaglandin J2 => prostaglandin D2  (cytosol)
   Evidence: PMID 9755286, 10200320, 10200320, 11786541, 8521498, 8521498, 11786541
   Rhea 50559, 50556; KEGG R02801; MetaNetX MNXR103606, MNXR107733 Closed in the default model.

45. MAR01367, EC 1.1.1.188, 2.5.1.18
   GSH + prostaglandin J2 <=> S-(PGJ2)-glutathione  (cytosol)
   Genes: MGST1 or GSTO2 or GSTP1 or MGST2 or GSTT2 or GSTZ1 or GSTT2B or GSTM1 or GSTM5 or GSTM3 or MGST3 or PTGES or GSTO1 or HPGDS or GSTM4 or GSTA4 or GSTA3 or GSTA5 or AKR1C3 or GSTK1 or GSTM2 or GSTA1 or GSTA2
   Evidence: PMID 9755286, 9755286
   MetaNetX MNXR103951

46. MAR01379, EC 2.5.1.18
   delta-12-prostaglandin J2 + GSH <=> S-(9-deoxy-delta9,12-PGD2)-glutathione  (cytosol)
   Genes: MGST1 or GSTO2 or GSTP1 or MGST2 or GSTT2 or GSTZ1 or GSTT2B or GSTM1 or GSTM5 or GSTM3 or MGST3 or PTGES or GSTO1 or HPGDS or GSTM4 or GSTA4 or GSTA3 or GSTA5 or GSTK1 or GSTM2 or GSTA1 or GSTA2
   Evidence: PMID 9755286
   MetaNetX MNXR103952

47. MAR01382, EC 1.1.1.188
   H+ + NADPH + S-(9-deoxy-delta9,12-PGD2)-glutathione <=> NADP+ + S-(11-OH-9-deoxy-delta9,12-PGD2)-glutathione  (cytosol)
   Genes: AKR1C3
   Evidence: PMID 9755286
   MetaNetX MNXR103954

48. MAR01375
   15-deoxy-prostaglandin J2 + H2O => prostaglandin J2  (cytosol)
   Evidence: PMID 10200320, 8521498, 11786541
   MetaNetX MNXR103607 Closed in the default model.

49. MAR01376
   15-deoxy-prostaglandin J2 + H2O => delta-12-prostaglandin J2  (cytosol)
   Evidence: PMID 11786541, 8521498, 11786541, 8521498
   MetaNetX MNXR103896 Closed in the default model.

50. MAR01384, EC 2.5.1.18
   9-deoxy-delta12-PGD2 + GSH <=> S-(9-deoxy-delta12-PGD2)-glutathione  (cytosol)
   Genes: MGST1 or GSTO2 or GSTP1 or MGST2 or GSTT2 or GSTZ1 or GSTT2B or GSTM1 or GSTM5 or GSTM3 or MGST3 or PTGES or GSTO1 or HPGDS or GSTM4 or GSTA4 or GSTA3 or GSTA5 or GSTK1 or GSTM2 or GSTA1 or GSTA2
   Evidence: PMID 9755286
   MetaNetX MNXR103950

51. MAR01387, EC 1.1.1.188
   H+ + NADPH + S-(9-deoxy-delta12-PGD2)-glutathione <=> NADP+ + S-(11-hydroxy-9-deoxy-delta12-PGD2)-glutathione  (cytosol)
   Genes: AKR1C3
   Evidence: PMID 9755286
   MetaNetX MNXR103955

52. MAR01388, EC 1.13.11.33
   dihomo-gamma-linolenate + O2 => 15-HpETrE  (cytosol)
   Genes: ALOX15 or ALOX15B

53. MAR01389
   15(S)-HETrE + H2O <=> 15-HpETrE + 2 H+  (cytosol)
   Evidence: PMID 10617998, 1329675
   MetaNetX MNXR103972

54. MAR01390, EC 1.14.99.1
   dihomo-gamma-linolenate + 2 O2 => prostaglandin G1  (cytosol)
   Genes: PTGS2 or PTGS1
   Evidence: PMID 9115911, 9732298
   MetaNetX MNXR103973 Closed in the default model.

55. MAR01391, EC 1.14.99.1
   dihomo-gamma-linolenate + 2 O2 => prostaglandin G1  (endoplasmic reticulum)
   Genes: PTGS2 or PTGS1
   Evidence: PMID 9115911, 9732298
   MetaNetX MNXR103973

56. MAR01393, EC 1.14.99.1
   2 H+ + prostaglandin G1 <=> H2O + prostaglandin H1  (endoplasmic reticulum)
   Genes: PTGS2 or PTGS1

57. MAR01395, EC 4.2.1.-
   H2O + prostaglandin A1 <=> prostaglandin E1  (cytosol)
   Genes: RPP14 or SCARF2
   Evidence: PMID 234423
   Rhea 50551, 50548; MetaNetX MNXR103971

58. MAR01394, EC 5.3.99.3
   prostaglandin E1 => prostaglandin H1  (cytosol)
   Genes: PTGES3 or PTGES2 or PTGES
   Evidence: PMID 9732298, 9115911
   Rhea 50439, 50436; MetaNetX MNXR103985 Closed in the default model.

59. MAR01398, EC 2.5.1.18
   GSH + prostaglandin A1 <=> S-(PGA1)-glutathione  (cytosol)
   Genes: MGST1 or GSTO2 or GSTP1 or MGST2 or GSTT2 or GSTZ1 or GSTT2B or GSTM1 or GSTM5 or GSTM3 or MGST3 or PTGES or GSTO1 or HPGDS or GSTM4 or GSTA4 or GSTA3 or GSTA5 or GSTK1 or GSTM2 or GSTA1 or GSTA2
   Evidence: PMID 9755286
   MetaNetX MNXR103961

60. MAR01401, EC 5.3.3.9
   prostaglandin A1 => prostaglandin C1  (cytosol)
   Evidence: PMID 234423
   Rhea 10463, 10460; KEGG R04565; MetaNetX MNXR103960 Closed in the default model.

61. MAR01402, EC 5.3.3.9
   prostaglandin B1 => prostaglandin C1  (cytosol)
   Evidence: PMID 234423
   Rhea 50555, 50552; MetaNetX MNXR103968 Closed in the default model.

Genes: PTGS2, PTGS1, PTGIS, PTGES3, PTGES2, PTGES, TBXAS1, RPP14, SCARF2, AKR1C3, DHRS4, CBR1, CBR3, PTGDS, HPGDS, HPGD, FAAH, MGST1, GSTO2, GSTP1, MGST2, GSTT2, GSTZ1, GSTT2B, GSTM1, GSTM5, GSTM3, MGST3, GSTO1, GSTM4, GSTA4, GSTA3, GSTA5, GSTK1, GSTM2, GSTA1, GSTA2, ALOX15, ALOX15B